Lactobacillus casei LOCK919 (Tjmoutinho/Lactobacillus): Glycolysis / Gluconeogenesis
Organism: Lacticaseibacillus casei LOCK919
23 reactions and 33 genes.
The model file names no subsystems; reactions are grouped by the subsystem or pathway that their identifiers have in BiGG, VMH, KEGG or MetaCyc, so a group may be only a fragment of its pathway.

reaction | equation | compartment | EC | gene rule | PMID
ATP:oxaloacetate carboxy-lyase (transphosphorylating;phosphoenolpyruvate-forming) | ATP + Oxaloacetate -> ADP + CO2 + Phosphoenolpyruvate | cytosol | 4.1.1.49 | 1318635_._3_._peg_._1943 | -
ITP:oxaloacetate carboxy-lyase (adding ITP; phosphoenolpyruvate-forming) | Oxaloacetate + ITP <-> CO2 + Phosphoenolpyruvate + IDP | cytosol | 4.1.1.32 | 1318635_._3_._peg_._1752 | -
ATP:pyruvate 2-O-phosphotransferase | ATP + Pyruvate <-> ADP + Phosphoenolpyruvate + H+ | cytosol | 2.7.1.40 | 1318635_._3_._peg_._1495 | -
2-phospho-D-glycerate hydro-lyase (phosphoenolpyruvate-forming) | 2-Phospho-D-glycerate <-> H2O + Phosphoenolpyruvate | cytosol | 4.2.1.11 | 1318635_._3_._peg_._1077 or 1318635_._3_._peg_._2612 | -
Salicin 6-phosphate glucohydrolase | H2O + Salicin-6P -> beta-D-Glucose 6-phosphate + Saligenin | cytosol | 3.2.1.86 | (1318635_._3_._peg_._1903 or 1318635_._3_._peg_._2304 or 1318635_._3_._peg_._540 or 1318635_._3_._peg_._680) or (1318635_._3_._peg_._1903 or 1318635_._3_._peg_._2304 or 1318635_._3_._peg_._540 or 1318635_._3_._peg_._680) | -
beta-D-Glucose 6-phosphate ketol-isomerase | beta-D-Glucose 6-phosphate <-> D-fructose-6-phosphate | cytosol | 5.3.1.9 | 1318635_._3_._peg_._1244 | -
ATP:beta-D-glucose 6-phosphotransferase | ATP + beta-D-Glucose <-> ADP + H+ + beta-D-Glucose 6-phosphate | cytosol | 2.7.1.1, 2.7.1.2 | 1318635_._3_._peg_._1783 | -
alpha-D-Glucose 6-phosphate ketol-isomerase | D-glucose-6-phosphate <-> beta-D-Glucose 6-phosphate | cytosol | 5.1.3.15, 5.3.1.9 | 1318635_._3_._peg_._1244 | -
D-Glyceraldehyde-3-phosphate:NAD+ oxidoreductase(phosphorylating) | NAD + Phosphate + Glyceraldehyde3-phosphate <-> NADH + H+ + 1,3-Bisphospho-D-glycerate | cytosol | 1.2.1.12, 1.2.1.59 | 1318635_._3_._peg_._1074 | -
ATP:3-phospho-D-glycerate 1-phosphotransferase | ATP + 3-Phosphoglycerate <-> ADP + 1,3-Bisphospho-D-glycerate | cytosol | 2.7.2.3 | 1318635_._3_._peg_._1075 | -
3-phospho-D-glycerate 1,2-phosphomutase | H+ + 1,3-Bisphospho-D-glycerate <-> DPG | cytosol | 5.4.2.1, 5.4.2.4 | 1318635_._3_._peg_._1057 | -
GTP:oxaloacetate carboxy-lyase (adding GTP;phosphoenolpyruvate-forming) | Oxaloacetate + GTP -> CO2 + GDP + Phosphoenolpyruvate | cytosol | 4.1.1.32 | 1318635_._3_._peg_._1752 | -
(S)-Lactate:NAD+ oxidoreductase | NAD + L-Lactate <-> NADH + Pyruvate + H+ | cytosol | 1.1.1.27 | (1318635_._3_._peg_._1449 or 1318635_._3_._peg_._2697 or 1318635_._3_._peg_._2757 or 1318635_._3_._peg_._723) or (1318635_._3_._peg_._1449 or 1318635_._3_._peg_._2697 or 1318635_._3_._peg_._2757 or 1318635_._3_._peg_._723) | -
pyruvate:thiamin diphosphate acetaldehydetransferase (decarboxylating) | Pyruvate + TPP + H+ -> CO2 + 2-Hydroxyethyl-ThPP | cytosol | 1.2.4.1, 2.2.1.6, 4.1.1.1 | 1318635_._3_._peg_._1959 or (1318635_._3_._peg_._1445 and 1318635_._3_._peg_._1446) | -
2-(alpha-Hydroxyethyl)thiamine diphosphate:lipoamide | Lipoamide + 2-Hydroxyethyl-ThPP <-> TPP + S-Acetyldihydrolipoamide | cytosol | 1.2.4.1 | 1318635_._3_._peg_._1445 and 1318635_._3_._peg_._1446 | -
acetyl-CoA:enzyme N6-(dihydrolipoyl)lysine S-acetyltransferase | Acetyl-CoA + Dihydrolipoamide <-> CoA + S-Acetyldihydrolipoamide | cytosol | 2.3.1.12 | 1318635_._3_._peg_._1447 | -
D-glyceraldehyde-3-phosphate aldose-ketose-isomerase | Glyceraldehyde3-phosphate <-> Glycerone-phosphate | cytosol | 5.3.1.1 | 1318635_._3_._peg_._1076 or 1318635_._3_._peg_._2876 | -
D-Glucose-1-phosphate:D-glucose-1-phosphate 6-phosphotransferase | 2 H+ + 2 Glucose-1-phosphate <-> D-Glucose + alpha-D-glucose-1,6-biphosphate | cytosol | 2.7.1.41 | 1318635_._3_._peg_._2851 or 1318635_._3_._peg_._2852 | -
D-glucose 1-epimerase | D-Glucose <-> beta-D-Glucose | cytosol | 5.1.3.3 | 1318635_._3_._peg_._1915 or 1318635_._3_._peg_._766 | -
Arbutin 6-phosphate glucohydrolase | H2O + Arbutin-6P -> Quinol + beta-D-Glucose 6-phosphate | cytosol | 3.2.1.86 | (1318635_._3_._peg_._1903 or 1318635_._3_._peg_._2304 or 1318635_._3_._peg_._540 or 1318635_._3_._peg_._680) or (1318635_._3_._peg_._1903 or 1318635_._3_._peg_._2304 or 1318635_._3_._peg_._540 or 1318635_._3_._peg_._680) | -
2-Phospho-D-glycerate 2,3-phosphomutase | 2-Phospho-D-glycerate <-> 3-Phosphoglycerate | cytosol | 5.4.2.1, 5.4.2.11, 5.4.2.12 | 1318635_._3_._peg_._2255 or 1318635_._3_._peg_._2517 | -
Ethanol:NAD+ oxidoreductase | NAD + Ethanol <-> NADH + H+ + Acetaldehyde | cytosol | 1.1.1.1, 1.1.1.71 | (1318635_._3_._peg_._2342 or 1318635_._3_._peg_._873) or (1318635_._3_._peg_._2342 or 1318635_._3_._peg_._873) | -
alpha-D-Glucose 1-phosphate 1,6-phosphomutase | Glucose-1-phosphate <-> D-glucose-6-phosphate | cytosol | 5.4.2.2, 5.4.2.5 | 1318635_._3_._peg_._1091 | -